spermidine biosynthesis I in an organism or community that the file does not name
Subsystem of GCA_000024945.1 (dienerlab/2026_strain_course), a genome-scale metabolic model of an organism or community that the file does not name. It holds 4 reactions and 2 genes.

1. S-adenosyl-L-methionine carboxy-lyase [(5-deoxy-5-adenosyl)(3-aminopropyl)methylsulfonium-forming] (rxn00127_c0), EC 4.1.1.50
   H+ + S-Adenosyl-L-methionine → CO2 + S-Adenosylmethioninamine  (cytosol)
   Genes: CP001820_1_439

2. S-Adenosylmethioninamine:putrescine 3-aminopropyltransferase (rxn01406_c0), EC 2.5.1.16
   S-Adenosylmethioninamine + Putrescine ⇌ H+ + 5-Methylthioadenosine + Spermidine  (cytosol)
   Genes: CP001820_1_1371

3. S-adenosylmethioninamine:spermidine 3-aminopropyltransferase (rxn02061_c0), EC 2.5.1.16
   S-Adenosylmethioninamine + Spermidine ⇌ H+ + 5-Methylthioadenosine + Spermine  (cytosol)

4. S-adenosylmethioninamine:cadaverine 3-aminopropyltransferase (rxn12049_c0), EC 2.5.1.16
   S-Adenosylmethioninamine + Cadaverine ⇌ H+ + 5-Methylthioadenosine + Aminopropylcadaverine  (cytosol)
   Genes: CP001820_1_1371

Genes: CP001820_1_439, CP001820_1_1371